Lactobacillus salivarius strain JCM 1042 (Tjmoutinho/Lactobacillus): Phenylalanine, tyrosine and tryptophan biosynthesis
Organism: Ligilactobacillus salivarius
3 reactions and 3 genes.
The model file names no subsystems; reactions are grouped by the subsystem or pathway that their identifiers have in BiGG, VMH, KEGG or MetaCyc, so a group may be only a fragment of its pathway.

- NADP + Shikimate <=> NADPH + H+ + 3-Dehydroshikimate in the cytosol. Shikimate:NADP+ 3-oxidoreductase (EC 1.1.1.25, 1.1.1.282), encoded by 1624__SBML_DOT6SBML_DOT__peg_._1408.
- Oxaloacetate + Pretyrosine <=> L-Aspartate + Prephenate in the cytosol. L-arogenate:2-oxoglutarate aminotransferase (EC 2.6.1.57, 2.6.1.78), encoded by 1624__SBML_DOT6SBML_DOT__peg_._443.
- 5-Dehydroquinate => H2O + 3-Dehydroshikimate in the cytosol. 3-Dehydroquinate hydro-lyase (EC 4.2.1.10), encoded by 1624__SBML_DOT6SBML_DOT__peg_._1409.

Genes: 1624__SBML_DOT6SBML_DOT__peg_._1408, 1624__SBML_DOT6SBML_DOT__peg_._443, 1624__SBML_DOT6SBML_DOT__peg_._1409